Shewanella_sp_A9_bc55_testmultiplegenomes (TheMEMOLab/SalmonMicrobialGenomeAtlas_SMGA), a genome-scale metabolic model of an organism or community that the file does not name: subsystems with one or two reactions

Benzoate degradation
- 5-Oxo-4,5-dihydrofuran-2-acetate + H2O => 3-Oxoadipate + H+ in the cytosol. 3-oxoadipate enol-lactone hydrolase (EC 3.1.1.24), encoded by Shewanella_sp._A9_bc55__testmultiplegenomes.RAST.CDS.509.
- 3-Oxoadipate + Succinyl-CoA => 3-Oxoadipyl-CoA + Succinate in the cytosol. 3-oxoadipate CoA-transferase (EC 2.8.3.6), encoded by Shewanella_sp._A9_bc55__testmultiplegenomes.RAST.CDS.1399 or Shewanella_sp._A9_bc55__testmultiplegenomes.RAST.CDS.1398.

Aminobenzoate degradation
- 4-nitrophenyl phosphate(2-) + H2O => H+ + phosphate + 4-Hydroxynitrobenzene, p-Nitrophenol in the cytosol. 4-Nitrophenyl phosphate phosphohydrolase, encoded by Shewanella_sp._A9_bc55__testmultiplegenomes.RAST.CDS.2262 or Shewanella_sp._A9_bc55__testmultiplegenomes.RAST.CDS.394 or Shewanella_sp._A9_bc55__testmultiplegenomes.RAST.CDS.393 or Shewanella_sp._A9_bc55__testmultiplegenomes.RAST.CDS.4301 or Shewanella_sp._A9_bc55__testmultiplegenomes.RAST.CDS.4300 or Shewanella_sp._A9_bc55__testmultiplegenomes.RAST.CDS.2263 or Shewanella_sp._A9_bc55__testmultiplegenomes.RAST.CDS.3610.

Methane metabolism
- hydroxymethylglutathione + NAD+ <=> S-formylglutathionate(1-) + H+ + NADH in the cytosol. formaldehyde dehydrogenase (EC 1.1.1, 1.1.1.284), encoded by Shewanella_sp._A9_bc55__testmultiplegenomes.RAST.CDS.2804.
- S-(hydroxymethyl)glutathione(1-) + NADP+ <=> S-formylglutathionate(1-) + H+ + NADPH in the cytosol. S-(hydroxymethyl)glutathione:NADP+ oxidoreductase, encoded by Shewanella_sp._A9_bc55__testmultiplegenomes.RAST.CDS.2804.

Nucleotide sugar metabolism
- dTTP + D-Glucose 1-phosphate + H+ => dTDP-glucose(2-) + Diphosphate in the cytosol. Glucose-1-Phosphate Thymidylyltransferase (EC 2.7.7.24), encoded by Shewanella_sp._A9_bc55__testmultiplegenomes.RAST.CDS.4608.
- dTDP-glucose(2-) => dTDP-4-dehydro-6-deoxy-alpha-D-glucose(2-) + H2O in the cytosol. DTDPglucose 4, 6-Dehydratase (EC 4.2.1.46), encoded by Shewanella_sp._A9_bc55__testmultiplegenomes.RAST.CDS.4637 or Shewanella_sp._A9_bc55__testmultiplegenomes.RAST.CDS.4607.

Miscellaneous
- CO2 + H2O <=> H+ + Bicarbonate in the cytosol. Carboxylic Acid Dissociation, encoded by Shewanella_sp._A9_bc55__testmultiplegenomes.RAST.CDS.508.

Geraniol degradation
- 3-Hydroxy-3-(4-methylpent-3-en-1-yl)glutaryl-CoA <=> 7-Methyl-3-oxo-6-octenoyl-CoA + Acetate in the cytosol. 3-hydroxy-3-(4-methylpent-3-en-1-yl)glutaryl-CoA acetate-lyase, encoded by Shewanella_sp._A9_bc55__testmultiplegenomes.RAST.CDS.1397.

Biosynthesis of siderophore group nonribosomal peptides
- H2O + Isochorismate => 2,3-Dihydro-2,3-dihydroxybenzoate + Pyruvate in the cytosol. isochorismatase (EC 3.3.2.1), encoded by Shewanella_sp._A9_bc55__testmultiplegenomes.RAST.CDS.2115.

Others
- NADP+ + Protein dithiol <=> H+ + NADPH + Protein disulfide in the cytosol. NADPH protein-disulfide oxidoreductase, encoded by Shewanella_sp._A9_bc55__testmultiplegenomes.RAST.CDS.3586.
- 5-Hydroxyisourate + H2O <=> (R)-Allantoin + CO2 in the cytosol. RE3351C, no gene assigned.

Selenoamino acid metabolism
- ATP + H2O + selenomethionine => phosphate + Diphosphate + Se-Adenosylselenomethionine in the cytosol. Selenomethionine Adenosyltransferase (EC 2.5.1.6), encoded by Shewanella_sp._A9_bc55__testmultiplegenomes.RAST.CDS.3767.
- ATP + H2O + Selenide => AMP + phosphate + Selenophosphate in the cytosol. Selenophosphate Synthase (EC 2.7.9.3), encoded by Shewanella_sp._A9_bc55__testmultiplegenomes.RAST.CDS.2868.